acIII-FNE-F8 (celawson87/reverseEcology): Pentose phosphate pathway
Organism: an organism or community that the file does not name
11 reactions and 17 genes.
The model file names no subsystems; reactions are grouped by the subsystem or pathway that their identifiers have in BiGG, VMH, KEGG or MetaCyc, so a group may be only a fragment of its pathway.

- ATP + D-Ribose ⇌ ADP + ribose-5-phosphate in the cytosol. ATP:D-ribose 5-phosphotransferase (EC 2.7.1.15), encoded by acIII-FNE-F8_CDS_3224.
- Glyceraldehyde3-phosphate + Sedoheptulose7-phosphate ⇌ ribose-5-phosphate + D-Xylulose5-phosphate in the cytosol. Sedoheptulose-7-phosphate:D-glyceraldehyde-3-phosphate (EC 2.2.1.1), encoded by acIII-FNE-F8_CDS_3836 or acIII-FNE-F8_CDS_4739 or acIII-FNE-F8_CDS_4738.
- ATP + ribose-5-phosphate ⇌ AMP + PRPP in the cytosol. ATP:D-ribose-5-phosphate pyrophosphotransferase (EC 2.7.6.1), encoded by acIII-FNE-F8_CDS_4654.
- ribose-5-phosphate ⇌ D-Ribulose5-phosphate in the cytosol. D-Ribose-5-phosphate ketol-isomerase (EC 5.3.1.6), encoded by acIII-FNE-F8_CDS_3256 or acIII-FNE-F8_CDS_2631 or acIII-FNE-F8_CDS_3862 or acIII-FNE-F8_CDS_4122.
- D-Ribulose5-phosphate ⇌ D-Xylulose5-phosphate in the cytosol. D-Ribulose-5-phosphate 3-epimerase (EC 5.1.3.1), encoded by acIII-FNE-F8_CDS_3718.
- ADP + deoxyribose-5-phosphate ⇌ ATP + Thyminose in the cytosol. Deoxyribokinase (EC 2.7.1.15), encoded by acIII-FNE-F8_CDS_3224.
- FAD + GLCN ⇌ 2-Dehydro-D-gluconate + FADH2 in the cytosol. D-Gluconate:(acceptor) 2-oxidoreductase (EC 1.1.99.3), encoded by acIII-FNE-F8_CDS_4682 or acIII-FNE-F8_CDS_4661.
- deoxyribose-5-phosphate ⇌ Acetaldehyde + Glyceraldehyde3-phosphate in the cytosol. 2-Deoxy-D-ribose-5-phosphate acetaldehyde-lyase (EC 4.1.2.4), encoded by acIII-FNE-F8_CDS_3946.
- Glyceraldehyde3-phosphate + Sedoheptulose7-phosphate ⇌ D-fructose-6-phosphate + D-Erythrose4-phosphate in the cytosol. Sedoheptulose-7-phosphate:D-glyceraldehyde-3-phosphate (EC 2.2.1.2), encoded by acIII-FNE-F8_CDS_3529.
- ATP + GLCN ⇌ ADP + 6-Phospho-D-gluconate in the cytosol. ATP:D-Gluconate 6-phosphotransferase (EC 2.7.1.12), encoded by acIII-FNE-F8_CDS_4389 or acIII-FNE-F8_CDS_4696.
- NADP + 6-Phospho-D-gluconate → NADPH + CO2 + D-Ribulose5-phosphate in the cytosol. 6-Phospho-D-gluconate:NADP+ 2-oxidoreductase (decarboxylating) (EC 1.1.1.351, 1.1.1.44), encoded by acIII-FNE-F8_CDS_4695.

Genes: acIII-FNE-F8_CDS_3836, acIII-FNE-F8_CDS_4739, acIII-FNE-F8_CDS_4738, acIII-FNE-F8_CDS_3529, acIII-FNE-F8_CDS_3718, acIII-FNE-F8_CDS_3224, acIII-FNE-F8_CDS_4682, acIII-FNE-F8_CDS_4661, acIII-FNE-F8_CDS_4654, acIII-FNE-F8_CDS_3256, acIII-FNE-F8_CDS_2631, acIII-FNE-F8_CDS_3862, acIII-FNE-F8_CDS_4122, acIII-FNE-F8_CDS_3946, acIII-FNE-F8_CDS_4695, acIII-FNE-F8_CDS_4389, acIII-FNE-F8_CDS_4696